Gut microbiome atlas model msp_1458: Cysteine and methionine metabolism
Organism: [Christensenellaceae] bacterium Phil10 (metagenomic species pangenome msp_1458)
26 reactions.
The model file names no subsystems; reactions are grouped by the subsystem or pathway that their identifiers have in BiGG, VMH, KEGG or MetaCyc, so a group may be only a fragment of its pathway.

reaction | equation | compartment | EC | gene rule | PMID
L-Serine hydro-lyase (deaminating) | L-Serine <=> H2O + Dehydroalanine | cytosol | 4.3.1.17 | - | -
Acetyl-CoA:L-homoserine O-acetyltransferase | Acetyl-CoA + L-Homoserine => CoA + O-Acetyl-L-homoserine | cytosol | 2.3.1.31 | - | -
O-Acetyl-L-homoserine acetate-lyase (adding methanethiol) | H2S + O-Acetyl-L-homoserine => Acetate + H+ + Homocysteine | cytosol | 2.5.1.49, 4.2.99.8, 4.2.99.10 | - | -
O-Acetyl-L-homoserine succinate-lyase (adding cysteine) | L-Cysteine + O-Acetyl-L-homoserine <=> Acetate + Cystathionine | cytosol | 2.5.1.49, 4.2.99.9 | - | -
5-Methyltetrahydrofolate:L-homocysteine S-methyltransferase | 5-Methyltetrahydrofolate + Homocysteine => L-Methionine + Tetrahydrofolate | cytosol | 2.1.1.13, 2.1.1.14 | - | -
ATP:L-methione S-adenosyltransferase | H2O + ATP + L-Methionine <=> Phosphate + PPi + S-Adenosyl-L-methionine | cytosol | 2.5.1.6 | - | -
S-Adenosyl-L-methionine carboxy-lyase | S-Adenosyl-L-methionine + H+ => CO2 + S-Adenosylmethioninamine | cytosol | 4.1.1.50 | - | -
S-Adenosylmethioninamine:putrescine 3-aminopropyltransferase | Putrescine + S-Adenosylmethioninamine => H+ + 5-Methylthioadenosine + Spermidine | cytosol | 2.5.1.16 | - | -
5'-Methylthioadenosine:orthophosphate | Phosphate + H+ + 5-Methylthioadenosine <=> Adenine + methylthioribose-1-phosphate | cytosol | 2.4.2.28 | - | -
S-Adenosyl-L-homocysteine homocysteinylribohydrolase | H2O + S-Adenosyl-homocysteine <=> Adenine + S-Ribosylhomocysteine | cytosol | 3.2.2.9 | - | -
5-Methylthio-5-deoxy-D-ribose-1-phosphate ketol-isomerase | methylthioribose-1-phosphate <=> methylthioribulose-1-phosphate | cytosol | 5.3.1.23 | - | -
S-Methyl-5-thio-D-ribulose-1-phosphate hydro-lyase | methylthioribulose-1-phosphate => H2O + 2,3-diketo5-methylthio-1-phosphopentane | cytosol | 4.2.1.109 | - | -
2,3-diketo-5-methylthiopentyl-1-phosphate enolase | 2,3-diketo5-methylthio-1-phosphopentane <=> H+ + 2-Hydroxy-3-keto-5-methylthiopentenyl-1-phosphate | cytosol | 3.1.3.77 | - | -
2-hydroxy-3-keto-5-methylthiopentenyl-1-phosphate phophatase | H2O + 2-Hydroxy-3-keto-5-methylthiopentenyl-1-phosphate => Phosphate + H+ + 1,2-dihydroxy-3-keto-5-methylthiopentene | cytosol | 3.1.3.77 | - | -
1,2-dihydroxy-5-(methylthio)pent-1-en-3-one:oxygen oxidoreductase | O2 + 1,2-dihydroxy-3-keto-5-methylthiopentene => Formate + H+ + 4-methylthio 2-oxobutyrate | cytosol | 1.13.11.54 | - | -
2-keto-4-methylthiobutyrate transamination | L-Glutamate + 4-methylthio 2-oxobutyrate <=> 2-Oxoglutarate + L-Methionine | cytosol | 2.6.1.5, 2.6.1.57 | - | -
S-Adenosyl-L-methionine:DNA (cytosine-5-)-methyltransferase | S-Adenosyl-L-methionine + DNA cytosine => S-Adenosyl-homocysteine + H+ + DNA 5-methylcytosine | cytosol | 2.1.1.37 | - | -
O-Acetyl-L-homoserine acetate-lyase (adding methanethiol) | H2S2O3 + O-Acetyl-L-homoserine + trdrd => Acetate + Sulfite + Homocysteine + trdox | cytosol | 2.5.1.49 | - | -
Succinyl-CoA:L-homoserine O-succinyltransferase | Succinyl-CoA + L-Homoserine => CoA + O-Succinyl-L-homoserine | cytosol | 2.3.1.46 | - | -
O-Succinyl-L-homoserine succinate-lyase (adding cysteine) | H2O + O-Succinyl-L-homoserine => NH3 + Succinate + H+ + 2-Oxobutyrate | cytosol | 2.5.1.48, 4.2.99.9 | - | -
O-Succinyl-L-homoserine succinate-lyase (adding cysteine) | H2S + O-Succinyl-L-homoserine => Succinate + H+ + Homocysteine | cytosol | 2.5.1.48, 4.2.99.9, 2.5.1.- | - | -
L-Cystine Lysteine-lyase (deaminating) | H2O + L-Cystine <=> NH3 + Pyruvate + Thiocysteine | cytosol | 4.4.1.1, 4.4.1.8 | - | -
L-cysteate bisulfite-lyase (deaminating) | H2O + L-Cysteate => NH3 + Pyruvate + Sulfite | cytosol | 4.4.1.25 | - | -
L-Cysteine L-homocysteine-lyase (deaminating) | H2O + L-Cysteine => NH3 + Pyruvate + H2S | cytosol | 4.1.99.1, 4.4.1.1, 4.4.1.8 | - | -
O3-Acetyl-L-serine acetate-lyase (adding hydrogen sulfide) | H2S + O-Acetyl-L-serine => Acetate + H+ + L-Cysteine | cytosol | 2.5.1.47, 2.5.1.65, 4.2.99.8 | - | -
L-Cysteine:oxygen oxidoreductase | O2 + L-Cysteine => H+ + 3-Sulfinoalanine | cytosol | 1.13.11.20 | - | -